SGB_010 (petemeng/metagenomics-best-practices): L-threonine biosynthesis
Organism: an organism or community that the file does not name
3 reactions and 2 genes.

- ATP + L-Homoserine -> H+ + ADP + O-Phospho-L-homoserine in the cytosol. ATP:L-homoserine O-phosphotransferase (EC 2.7.1.39), encoded by SGB_010__k141_13350_5.
- H2O + O-Phospho-L-homoserine <-> Phosphate + L-Threonine in the cytosol. O-phospho-L-homoserine phosphate-lyase (adding water;L-threonine-forming) (EC 4.2.3.1), encoded by SGB_010__k141_17041_1.
- H2O + 4-(Phosphonooxy)-threonine <-> Phosphate + 4-Hydroxy-L-threonine in the cytosol. O-Phospho-4-hydroxy-L-threonine phospho-lyase (adding water) (EC 4.2.3.1), encoded by SGB_010__k141_17041_1.